One subsystem of 1496.17315.PATRIC.KEGGprot.bhi (csbl/cdifficile_diet_interactions), a genome-scale metabolic model of an organism or community that the file does not name: 8 reactions and 14 genes.
The model file names no subsystems; reactions are grouped by the subsystem or pathway that their identifiers have in BiGG, VMH, KEGG or MetaCyc, so a group may be only a fragment of its pathway.
The model names genes by KEGG entries, such as cdf:CD630_24380. These are probably homologs, not this organism's own genes.

1. 5'-deoxy-5-fluorocytidine aminohydrolase, EC 3.5.4.5
   5'-Deoxy-5-fluorocytidine + H2O + H+ <-> Doxifluridine + NH3  (cytosol)
   Genes: cdf:CD630_24380 or cdc:CD196_0730

2. ATP:5-fluorouridine 5'-phosphotransferase, EC 2.7.1.48
   5-Fluorouridine + ATP <-> 5-Fluorouridine monophosphate + ADP + H+  (cytosol)
   Genes: ial:IALB_0134 or cdc:CD196_0498

3. 6-Methylthiopurine 5'-Monophosphate Ribonucleotide:Diphosphate Phospho-D-Ribosyltransferase, EC 2.4.2.8
   PRPP + 6-Methylmercaptopurine <-> 6-Methylthioinosine-5'-monophosphate + PPi + H+  (cytosol)
   Genes: cdf:CD630_26910 or cdf:CD630_32310

4. 6-Thioinosine 5'-Monophosphate:Diphosphate Phospho-D-Ribosyltransferase, EC 2.4.2.8
   Mercaptopurine + PRPP <-> 6-Thioinosine 5'-monophosphate + PPi + H+  (cytosol)
   Genes: cdf:CD630_26910 or cdf:CD630_32310

5. 6-thioinosine 5'-monophosphate:NAD+ oxidoreductase, EC 1.1.1.205
   6-Thioinosine 5'-monophosphate + H2O + NAD <-> 6-Thioxanthine 5'-monophosphate + NADH + H+  (cytosol)
   Genes: mfs:MFS40622_0148 or mru:mru_1208 or nir:NSED_00660 or mka:MK1600 or cdf:CD630_23350

6. 6-Thioxanthine 5'-Monophosphate:L-Glutamine Amido-Ligase (Amp-Forming), EC 6.3.5.2
   H2O + ATP + L-Glutamine + 6-Thioxanthine 5'-monophosphate <-> 6-Thioguanosine monophosphate + PPi + AMP + L-Glutamate + 3 H+  (cytosol)
   Genes: cdf:CD630_01980

7. 6-Thioguanosine Monophosphate:Diphosphate Phospho-D-Ribosyltransferase, EC 2.4.2.8
   Thioguanine + PRPP <-> 6-Thioguanosine monophosphate + PPi + H+  (cytosol)
   Genes: cdf:CD630_26910 or cdf:CD630_32310

8. 5,6-dihydro-5-fluorouracil amidohydrolase, EC 3.5.2.2
   5-Fluorodihydrouracil + H2O <-> 2-Fluoro-3-ureidopropionic acid + H+  (cytosol)
   Genes: cdf:CD630_31780 or cdf:CD630_20830

Subsystem: Drug metabolism - other enzymes